Mevalonate Branch of Isoprenoid Biosynthesis in Methylobacillus flagellatus KT
Subsystem of Methylobacillus_flagellatus_KT_SEED_model (yw595/SEED), a genome-scale metabolic model of Methylobacillus flagellatus KT. It holds 9 reactions and 7 genes.

reaction | equation | compartment | EC | gene rule | PMID
rxn03909: 1-Deoxy-D-xylulose-5-phosphate pyruvate-lyase (carboxylating) | Pyruvate + H+ + Glyceraldehyde3-phosphate -> CO2 + 1-deoxy-D-xylulose5-phosphate | cytosol | 2.2.1.7 | peg.2156 | -
rxn03958: 1-Deoxy-D-xylulose-5-phosphate isomeroreductase | NADP + 2-C-methyl-D-erythritol4-phosphate <-> NADPH + H+ + 1-deoxy-D-xylulose5-phosphate | cytosol | 1.1.1.267 | peg.1546 | -
rxn04113: isopentenyl-diphosphate:NAD(P)+ oxidoreductase | NADPH + H+ + 1-Hydroxy-2-methyl-2-butenyl 4-diphosphate -> H2O + NADP + Isopentenyldiphosphate | cytosol | 1.17.1.2 | peg.2460 | -
rxn04308: di-trans,poly-cis-Decaprenyl-diphosphate:isopentenyl-diphosphate | 7 Isopentenyldiphosphate + trans,trans,cis-Geranylgeranyl diphosphate -> 7 PPi + Bactoprenyl diphosphate | cytosol | 2.5.1.31 | peg.1548 | -
rxn03843: Farnesyl diphosphate:Isopentenyl diphosphate farnesyl transferase | Isopentenyldiphosphate + Farnesyldiphosphate -> PPi + trans,trans,cis-Geranylgeranyl diphosphate | cytosol | 2.5.1.- | peg.1548 | -
rxn04996: dimethyallyl diphosphate:NADP+ oxidoreductase | NADPH + H+ + 1-Hydroxy-2-methyl-2-butenyl 4-diphosphate -> H2O + NADP + DMAPP | cytosol | 1.17.1.2 | peg.2460 | -
rxn03907: CTP: 2-C-Methyl-D-erythritol 4-phosphate cytidylyltransferase | CTP + 2-C-methyl-D-erythritol4-phosphate <-> PPi + 4--cytidine5-diphospho-2-C-methyl-D-erythritol | cytosol | 2.7.7.60 | peg.1145 | -
rxn03908: ATP: 4-(Cytidine 5'-diphospho)-2-C-methyl-D-erythritol | ATP + 4--cytidine5-diphospho-2-C-methyl-D-erythritol <-> ADP + 2-phospho-4--cytidine5-diphospho-2-C-methyl-D-erythritol | cytosol | 2.7.1.148 | peg.682 | -
rxn03910: 2-Phospho-4-(cytidine 5'-diphospho)-2-C-methyl-D-erythritol | 2-phospho-4--cytidine5-diphospho-2-C-methyl-D-erythritol <-> CMP + 2-C-methyl-D-erythritol2-4-cyclodiphosphate | cytosol | 4.6.1.12 | peg.1146 | -